One subsystem of AGORA2 Staphylococcus aureus subsp aureus Mu50, a genome-scale metabolic model of Staphylococcus aureus subsp aureus Mu50, version 2.01: 6 reactions and 5 genes.

1. Dimethylallyltranstransferase, EC 2.5.1.1
   Dimethylallyl diphosphate + Isopentenyl diphosphate → Geranyl diphosphate + Diphosphate  (cytosol)
   Genes: unknown genes and SAV_RS08205

2. Geranyltranstransferase, EC 2.5.1.10
   Geranyl diphosphate + Isopentenyl diphosphate → Farnesyl diphosphate + Diphosphate  (cytosol)
   Genes: SAV_RS08205 and unknown genes

3. farnesyl-diphosphate:farnesyl-diphosphate farnesyltransferase (4,4-diapophytoene forming)
   2 Farnesyl diphosphate → Dehydrosqualene + 2 Diphosphate  (cytosol)
   Genes: SAV_RS13975

4. Farnesyltranstransferase, EC 2.5.1.29
   Farnesyl diphosphate + Isopentenyl diphosphate → 2-trans,6-trans,10-trans-geranylgeranyl diphosphate(3-) + Diphosphate  (cytosol)
   Genes: SAV_RS07910 or SAV_RS07920

5. Farnesyltranstransferase (Trans, Trans, Cis-Geranylgeranyl Diphosphate-Generating), EC 2.5.1.-
   Farnesyl diphosphate + Isopentenyl diphosphate → Diphosphate + trans,trans,cis-Geranylgeranyl diphosphate  (cytosol)
   Genes: SAV_RS06795

6. (R)-Mevalonate:NADP+ Oxidoreductase (Coa Acylating), EC 1.1.1.34
   CoA + (R)-mevalonate + 2 NADP+ ⇌ 2 H+ + Hydroxymethylglutaryl-CoA + 2 NADPH  (cytosol)

Subsystem: Cholesterol metabolism